AGORA2 Escherichia coli DEC7D: Citric acid cycle
Organism: Escherichia coli DEC7D
26 reactions and 41 genes.

reaction | equation | compartment | EC | gene rule | PMID
ACONTa: aconitase (half-reaction A, Citrate hydro-lyase) | Citrate <=> cis-Aconitate + Water | cytosol | 4.2.1.3 | BC04_RS22900 or ((BC04_RS17135 or WP_000099454.1) and BC04_RS17135) | -
ACONTb: aconitase (half-reaction B, Isocitrate hydro-lyase) | cis-Aconitate + Water <=> Isocitrate | cytosol | 4.2.1.3 | BC04_RS22900 or (BC04_RS17135 and (WP_000099454.1 or BC04_RS17135)) | -
ICDHxi: isocitrate dehydrogenase NAD irreversible | Isocitrate + Nicotinamide adenine dinucleotide => 2-Oxoglutarate + Carbon dioxide + Nicotinamide adenine dinucleotide - reduced | cytosol | - | - | -
r0163c: 2-oxoglutarate dehydrogenase | 2-Oxoglutarate + proton + Thiamine diphosphate => 3-Carboxy-1-hydroxypropyl-ThPP + Carbon dioxide | cytosol | 1.2.4.2 | 868168.3.290_13.peg or 868168.3.941_11.peg or 868168.3.942_12.peg | -
3CARLPDH: 3-Carboxy-1-hydroxypropyl-ThPP:lipoamide | 3-Carboxy-1-hydroxypropyl-ThPP + lipoamide <=> S-Succinyldihydrolipoamide + Thiamine diphosphate | cytosol | 1.2.4.2 | 868168.3.290_13.peg or 868168.3.941_11.peg or 868168.3.942_12.peg | -
ICDHy: Isocitrate Dehydrogenase (NADP) | Isocitrate + Nicotinamide adenine dinucleotide phosphate => 2-Oxoglutarate + Carbon dioxide + Nicotinamide adenine dinucleotide phosphate - reduced | cytosol | 1.1.1.42 | 868168.3.1364_7.peg or 868168.3.1421_7.peg | -
ICL: Isocitrate lyase | Isocitrate => glyoxylate + Succinate | cytosol | 4.1.3.1 | 868168.3.4789_41.peg | -
SUCD1i: succinate dehydrogenase | Flavin adenine dinucleotide oxidized + Succinate => Flavin adenine dinucleotide reduced + Fumarate | cytosol | - | - | -
FRD2: fumarate reductase | Fumarate + Menaquinol 8 => Menaquinone 8 + Succinate | cytosol | 1.3.99.1 | 868168.3.4953_26.peg or 868168.3.4954_24.peg | -
MDH3: Malate dehydrogenase (menaquinone 8 as acceptor) | L-malate + Menaquinone 8 => Menaquinol 8 + Oxaloacetate | cytosol | 1.1.5.4 | 868168.3.2642_40.peg | -
MDH: Malate Dehydrogenase | L-malate + Nicotinamide adenine dinucleotide <=> proton + Nicotinamide adenine dinucleotide - reduced + Oxaloacetate | cytosol | 1.1.1.299, 1.1.1.37 | 868168.3.3898_38.peg | -
OAACLi: ITP oxaloacetate carboxy lyase adding ITP phosphoenolpyruvate forming, irreversible | ITP(3-) + Oxaloacetate => Carbon dioxide + IDP(3-) + Phosphoenolpyruvate | cytosol | - | WP_000050158.1 or BC04_RS04520 | -
OAASr: Oxaloacetate synthase, reversible | Citrate + Coenzyme A + proton <=> Acetyl-CoA + Water + Oxaloacetate | cytosol | 2.3.3.1, 2.3.3.3, 4.1.3.7 | 868168.3.934.peg | -
PPCK: phosphoenolpyruvate carboxykinase | ATP + Oxaloacetate => ADP + Carbon dioxide + Phosphoenolpyruvate | cytosol | 4.1.1.49 | BC04_RS05685 | -
SUCDimq: succinate dehydrogenase (irreversible) (menaquinone8) | Menaquinone 8 + Succinate => Fumarate + Menaquinol 8 | cytosol | - | 868168.3.936_29.peg or 868168.3.937_33.peg | -
FRD3: fumarate reductase | 2-Demethylmenaquinol 8 + Fumarate => 2-Demethylmenaquinone 8 + Succinate | cytosol | 1.3.99.1 | 868168.3.4953_26.peg or 868168.3.4954_24.peg | -
SUCDi: succinate dehydrogenase (irreversible) | Ubiquinone-8 + Succinate => Fumarate + Ubiquinol-8 | cytosol | 1.3.5.2 | 868168.3.936_29.peg or 868168.3.937_33.peg | -
FRD7: fumarate reductase | Fumarate + Ubiquinol-8 => Ubiquinone-8 + Succinate | cytosol | 1.3.99.1 | - | -
SUCOAS: succinyl-CoA synthetase (ADP-forming) | ATP + Coenzyme A + Succinate <=> ADP + hydrogenphosphate + Succinyl-CoA | cytosol | 6.2.1.5 | 868168.3.943_21.peg or 868168.3.944_20.peg | -
r0556ci: succinyl-CoA:enzyme N6-(dihydrolipoyl)lysine S-succinyltransferase, irreversible | dihydrolipoamide + Succinyl-CoA => S-Succinyldihydrolipoamide + Coenzyme A | cytosol | - | 868168.3.290_13.peg or 868168.3.941_11.peg or 868168.3.942_12.peg | -
FUM: Fumarase | Fumarate + Water <=> L-malate | cytosol | 4.2.1.2 | 868168.3.1922_36.peg or 868168.3.1923_34.peg or 868168.3.4921_34.peg or 868168.3.4938_36.peg | -
MALFADOi: (S)-Malate:FAD oxidoreductase, irreversible | Flavin adenine dinucleotide oxidized + L-malate => Flavin adenine dinucleotide reduced + Oxaloacetate | cytosol | - | BC04_RS12255 or WP_000758073.1 | -
MDH2: Malate dehydrogenase (ubiquinone 8 as acceptor) | L-malate + Ubiquinone-8 => Oxaloacetate + Ubiquinol-8 | cytosol | 1.1.5.4 | 868168.3.2642_40.peg | -
ME1: malic enzyme (NAD) | L-malate + Nicotinamide adenine dinucleotide => Carbon dioxide + Nicotinamide adenine dinucleotide - reduced + Pyruvate | cytosol | 1.1.1.38 | WP_001384898.1 or BC04_RS08965 or BC04_RS16215 or WP_000433464.1 | -
CITL: Citrate Lyase | Citrate => Acetate + Oxaloacetate | cytosol | 4.1.3.6 | BC04_RS20425 or BC04_RS20430 or BC04_RS20420 | -
SUCD4: succinate dehyrdogenase | Flavin adenine dinucleotide reduced + Ubiquinone-8 <=> Flavin adenine dinucleotide oxidized + Ubiquinol-8 | cytosol | 1.3.99.1 | ((BC04_RS19940 or BC04_RS01475) and (BC04_RS01470 or WP_000775540.1 or BC04_RS19945)) or BC04_RS0124665 or BC04_RS19950 | -